Vitamin B6 Metabolism (PW686645)

Organism: Escherichia albertii KF1
Category: Metabolic
Propagated by homology from PW000891

Description:
Vitamin B6 metabolism in bacteria involves the biosynthesis and utilization of various forms of Vitamin B6, primarily pyridoxal 5'-phosphate (PLP), the active form of the vitamin. Bacteria can synthesize Vitamin B6 through two main pathways: the de novo DXP-independent pathway (pyridoxal phosphate biosynthesis I) and the DXP-dependent pathway. In the de novo pathway, key enzymes like Pdx1 and Pdx2 convert intermediates into pyridoxine 5'-phosphate (PNP), which is then oxidized to PLP by the enzyme pyridoxine phosphate oxidase (PdxH). PLP acts as a cofactor for various enzymes involved in amino acid metabolism, including transaminases, decarboxylases, and racemases.Bacteria rely on PLP for critical cellular processes, including amino acid metabolism, stress response, and protection against oxidative damage.